# 2-Oxocarboxylic acid metabolism - Thiomicrorhabdus sediminis
KEGG pathway thig01210
Organism: Thiomicrorhabdus sediminis (Prokaryotes > Bacteria > other Gammaproteobacteria > Thiomicrorhabdus)
The steps and any description are KEGG's general ones. This genome's genes are matched to them by orthology.
Class: Pathway map

Valine/isoleucine biosynthesis, pyruvate => valine / 2-oxobutanoate => isoleucine (module M00019, complete in this genome)
Step 1: Pyruvate => (S)-2-Acetolactate. (S)-2-Acetolactate + CO2 <=> 2 Pyruvate (R00226, EC 2.2.1.6). Catalysed by acetolactate synthase I/II/III large subunit: FE785_00170, FE785_07995, FE785_09040; acetolactate synthase I/III small subunit: ilvN (FE785_07990).
Step 2: (S)-2-Acetolactate <=> 3-Hydroxy-3-methyl-2-oxobutanoic acid (R05071, EC 1.1.1.86). Catalysed by ketol-acid reductoisomerase: ilvC (FE785_07985).
Step 3: 3-Hydroxy-3-methyl-2-oxobutanoic acid => (R)-2,3-Dihydroxy-3-methylbutanoate. (R)-2,3-Dihydroxy-3-methylbutanoate + NADP+ <=> 3-Hydroxy-3-methyl-2-oxobutanoic acid + NADPH + H+ (R04440, EC 1.1.1.86). Catalysed by ketol-acid reductoisomerase: ilvC.
  Alternative to steps 2-3: (S)-2-Acetolactate => (R)-2,3-Dihydroxy-3-methylbutanoate. (R)-2,3-Dihydroxy-3-methylbutanoate + NADP+ <=> (S)-2-Acetolactate + NADPH + H+ (R04439, EC 1.1.1.86). Catalysed by ketol-acid reductoisomerase: ilvC.
Step 4: (R)-2,3-Dihydroxy-3-methylbutanoate => 3-Methyl-2-oxobutanoic acid. (R)-2,3-Dihydroxy-3-methylbutanoate <=> 3-Methyl-2-oxobutanoic acid + H2O (R04441, EC 4.2.1.9). Catalysed by dihydroxy-acid dehydratase: ilvD (FE785_08155).
Step 5: 3-Methyl-2-oxobutanoic acid <=> L-Valine. L-Valine + 2-Oxoglutarate <=> 3-Methyl-2-oxobutanoic acid + L-Glutamate (R01214, EC 2.6.1.42). Catalysed by branched-chain amino acid aminotransferase: FE785_08745.
Step 6: New starting compound: 2-Oxobutanoate => (S)-2-Aceto-2-hydroxybutanoate. Pyruvate + 2-Oxobutanoate <=> (S)-2-Aceto-2-hydroxybutanoate + CO2 (R08648, EC 2.2.1.6). Catalysed by acetolactate synthase I/II/III large subunit: FE785_00170, FE785_07995, FE785_09040; acetolactate synthase I/III small subunit: ilvN.
Step 7: (S)-2-Aceto-2-hydroxybutanoate <=> (R)-3-Hydroxy-3-methyl-2-oxopentanoate (R05069, EC 1.1.1.86). Catalysed by ketol-acid reductoisomerase: ilvC.
Step 8: (R)-3-Hydroxy-3-methyl-2-oxopentanoate => (R)-2,3-Dihydroxy-3-methylpentanoate. (R)-2,3-Dihydroxy-3-methylpentanoate + NADP+ <=> (R)-3-Hydroxy-3-methyl-2-oxopentanoate + NADPH + H+ (R05068, EC 1.1.1.86). Catalysed by ketol-acid reductoisomerase: ilvC.
Step 9: (R)-2,3-Dihydroxy-3-methylpentanoate => (S)-3-Methyl-2-oxopentanoic acid. (R)-2,3-Dihydroxy-3-methylpentanoate <=> (S)-3-Methyl-2-oxopentanoic acid + H2O (R05070, EC 4.2.1.9). Catalysed by dihydroxy-acid dehydratase: ilvD.
Step 10: (S)-3-Methyl-2-oxopentanoic acid <=> L-Isoleucine. L-Isoleucine + 2-Oxoglutarate <=> (S)-3-Methyl-2-oxopentanoic acid + L-Glutamate (R02199, EC 2.6.1.42). Catalysed by branched-chain amino acid aminotransferase: FE785_08745.

Citrate cycle, first carbon oxidation, oxaloacetate => 2-oxoglutarate (module M00010, complete in this genome)
Step 1: Oxaloacetate + Acetyl-CoA => Citrate. Citrate + CoA <=> Acetyl-CoA + H2O + Oxaloacetate (R00351, EC 2.3.3.5). Catalysed by 2-methylcitrate synthase: FE785_01895.
Step 2: Citrate => Isocitrate. Citrate <=> cis-Aconitate + H2O (R01325, EC 4.2.1.3). Catalysed by aconitate hydratase 2 / 2-methylisocitrate dehydratase: acnB (FE785_06285). Then: Isocitrate <=> cis-Aconitate + H2O (R01900, EC 4.2.1.3). Catalysed by aconitate hydratase 2 / 2-methylisocitrate dehydratase: acnB. Alternatively: Citrate <=> Isocitrate (R01324, EC 4.2.1.3). Catalysed by aconitate hydratase 2 / 2-methylisocitrate dehydratase: acnB.
Step 3: Isocitrate => 2-Oxoglutarate. Isocitrate + NADP+ <=> Oxalosuccinate + NADPH + H+ (R01899, EC 1.1.1.42). Catalysed by isocitrate dehydrogenase: FE785_06520. Then: Oxalosuccinate <=> 2-Oxoglutarate + CO2 (R00268, EC 1.1.1.42). Catalysed by isocitrate dehydrogenase: FE785_06520. Alternatively: Isocitrate + NADP+ <=> 2-Oxoglutarate + CO2 + NADPH + H+ (R00267, EC 1.1.1.42). Catalysed by isocitrate dehydrogenase: FE785_06520.

Ornithine biosynthesis, glutamate => ornithine (module M00028, complete in this genome)
Step 1: L-Glutamate => N-Acetyl-L-glutamate. Acetyl-CoA + L-Glutamate <=> CoA + N-Acetyl-L-glutamate (R00259, EC 2.3.1.1). Catalysed by glutamate N-acetyltransferase / amino-acid N-acetyltransferase: argJ (FE785_08210); amino-acid N-acetyltransferase: FE785_08160.
Step 2: N-Acetyl-L-glutamate => N-Acetyl-L-glutamate 5-phosphate. ATP + N-Acetyl-L-glutamate <=> ADP + N-Acetyl-L-glutamate 5-phosphate (R02649, EC 2.7.2.8). Catalysed by acetylglutamate kinase: argB (FE785_09760).
Step 3: N-Acetyl-L-glutamate 5-phosphate => N-Acetyl-L-glutamate 5-semialdehyde. N-Acetyl-L-glutamate 5-semialdehyde + Orthophosphate + NADP+ <=> N-Acetyl-L-glutamate 5-phosphate + NADPH + H+ (R03443, EC 1.2.1.38). Catalysed by N-acetyl-gamma-glutamyl-phosphate reductase: FE785_01885.
Step 4: N-Acetyl-L-glutamate 5-semialdehyde => N-Acetylornithine. N-Acetylornithine + 2-Oxoglutarate <=> N-Acetyl-L-glutamate 5-semialdehyde + L-Glutamate (R02283, EC 2.6.1.11). Catalysed by acetylornithine/N-succinyldiaminopimelate aminotransferase: FE785_08750.
Step 5: N-Acetylornithine => L-Ornithine. N-Acetylornithine + L-Glutamate <=> L-Ornithine + N-Acetyl-L-glutamate (R02282, EC 2.3.1.35). Catalysed by glutamate N-acetyltransferase / amino-acid N-acetyltransferase: argJ.

Leucine biosynthesis, 2-oxoisovalerate => 2-oxoisocaproate (module M00432, complete in this genome)
Step 1: 3-Methyl-2-oxobutanoic acid + Acetyl-CoA => alpha-Isopropylmalate. alpha-Isopropylmalate + CoA <=> Acetyl-CoA + 3-Methyl-2-oxobutanoic acid + H2O (R01213, EC 2.3.3.13). Catalysed by 2-isopropylmalate synthase: FE785_00250, FE785_08105.
Step 2: alpha-Isopropylmalate => (2R,3S)-3-Isopropylmalate. alpha-Isopropylmalate <=> 2-Isopropylmaleate + H2O (R03968, EC 4.2.1.33). Catalysed by 3-isopropylmalate/(R)-2-methylmalate dehydratase large subunit: leuC (FE785_03350); 3-isopropylmalate/(R)-2-methylmalate dehydratase small subunit: leuD (FE785_03355). Then: (2R,3S)-3-Isopropylmalate <=> 2-Isopropylmaleate + H2O (R04001, EC 4.2.1.33). Catalysed by 3-isopropylmalate/(R)-2-methylmalate dehydratase large subunit: leuC; 3-isopropylmalate/(R)-2-methylmalate dehydratase small subunit: leuD.
Step 3: (2R,3S)-3-Isopropylmalate => 4-Methyl-2-oxopentanoate. (2R,3S)-3-Isopropylmalate + NAD+ <=> (2S)-2-Isopropyl-3-oxosuccinate + NADH + H+ (R04426, EC 1.1.1.85). Catalysed by 3-isopropylmalate dehydrogenase: leuB (FE785_03360). Then: 4-Methyl-2-oxopentanoate + CO2 <=> (2S)-2-Isopropyl-3-oxosuccinate (R01652). Non-enzymatic.

Ectoine biosynthesis, aspartate => ectoine (module M00033, complete in this genome)
Step 1: L-Aspartate => 4-Phospho-L-aspartate. ATP + L-Aspartate <=> ADP + 4-Phospho-L-aspartate (R00480, EC 2.7.2.4). Catalysed by aspartate kinase: FE785_01755, FE785_03270.
Step 2: 4-Phospho-L-aspartate => L-Aspartate 4-semialdehyde. L-Aspartate 4-semialdehyde + Orthophosphate + NADP+ <=> 4-Phospho-L-aspartate + NADPH + H+ (R02291, EC 1.2.1.11). Catalysed by aspartate-semialdehyde dehydrogenase: FE785_03375.
Step 3: L-Aspartate 4-semialdehyde => L-2,4-Diaminobutanoate. L-Glutamate + L-Aspartate 4-semialdehyde <=> 2-Oxoglutarate + L-2,4-Diaminobutanoate (R06977, EC 2.6.1.76). Catalysed by diaminobutyrate-2-oxoglutarate transaminase: ectB (FE785_01765), ectB (FE785_04505).
Step 4: L-2,4-Diaminobutanoate => N(gamma)-Acetyldiaminobutyrate. L-2,4-Diaminobutanoate + Acetyl-CoA <=> N(gamma)-Acetyldiaminobutyrate + CoA (R06978, EC 2.3.1.178). Catalysed by L-2,4-diaminobutyric acid acetyltransferase: ectA (FE785_01770).
Step 5: N(gamma)-Acetyldiaminobutyrate => Ectoine. N(gamma)-Acetyldiaminobutyrate <=> H2O + Ectoine (R06979, EC 4.2.1.108). Catalysed by L-ectoine synthase: FE785_01760.

Isoleucine biosynthesis, pyruvate => 2-oxobutanoate (module M00535, partly present)
Step 1: Pyruvate => (R)-2-Methylmalate. Reaction R07399. No gene is listed for this step.
Step 2: (R)-2-Methylmalate => 2-Methylmaleate. (R)-2-Methylmalate <=> 2-Methylmaleate + H2O (R03896, EC 4.2.1.35). Catalysed by 3-isopropylmalate/(R)-2-methylmalate dehydratase large subunit: leuC; 3-isopropylmalate/(R)-2-methylmalate dehydratase small subunit: leuD.
Step 3: 2-Methylmaleate => D-erythro-3-Methylmalate. 2-Methylmaleate + H2O <=> D-erythro-3-Methylmalate (R03898, EC 4.2.1.35). Catalysed by 3-isopropylmalate/(R)-2-methylmalate dehydratase large subunit: leuC; 3-isopropylmalate/(R)-2-methylmalate dehydratase small subunit: leuD.
Step 4: D-erythro-3-Methylmalate => 2-Oxobutanoate. 2-Oxobutanoate + CO2 + NADH + H+ <=> D-erythro-3-Methylmalate + NAD+ (R00994, EC 1.1.1.85). Catalysed by 3-isopropylmalate dehydrogenase: leuB.

Further reactions
  Links 2-Oxoglutarate + L-Phenylalanine and L-Glutamate + Phenylpyruvate. L-Phenylalanine + 2-Oxoglutarate <=> Phenylpyruvate + L-Glutamate (R00694, EC 2.6.1.1). Catalysed by aspartate aminotransferase: FE785_02445.
  Links 2-Oxoglutarate + L-Tyrosine and L-Glutamate + 3-(4-Hydroxyphenyl)pyruvate. L-Tyrosine + 2-Oxoglutarate <=> 3-(4-Hydroxyphenyl)pyruvate + L-Glutamate (R00734, EC 2.6.1.1). Catalysed by aspartate aminotransferase: FE785_02445.
  2-Oxoglutarate => Succinyl-CoA. 2-Oxoglutarate + CoA + NAD+ <=> Succinyl-CoA + CO2 + NADH + H+ (R08549, EC 1.2.1.105). Catalysed by dihydrolipoyl dehydrogenase: lpdA (FE785_05000).
  2-Oxoadipate => Glutaryl-CoA. 2-Oxoadipate + CoA + NAD+ <=> Glutaryl-CoA + CO2 + NADH + H+ (R01933, EC 1.2.1.-). Catalysed by dihydrolipoyl dehydrogenase: lpdA.
  Pyruvate => Acetyl-CoA. Pyruvate + CoA + NAD+ <=> Acetyl-CoA + CO2 + NADH + H+ (R00209, EC 1.2.1.104). Catalysed by pyruvate dehydrogenase E1 component: aceE (FE785_04990); dihydrolipoyl dehydrogenase: lpdA; pyruvate dehydrogenase E2 component (dihydrolipoyllysine-residue acetyltransferase): aceF (FE785_04995).
  3-Methyl-2-oxobutanoic acid => 2-Methylpropanoyl-CoA. 3-Methyl-2-oxobutanoic acid + CoA + NAD+ <=> 2-Methylpropanoyl-CoA + CO2 + NADH + H+ (R01210, EC 1.2.1.25). Catalysed by dihydrolipoyl dehydrogenase: lpdA.
  2-Oxobutanoate <=> (S)-2-Aminobutanoate. (S)-2-Aminobutanoate + 2-Oxoglutarate <=> 2-Oxobutanoate + L-Glutamate (R10991, EC 2.6.1.42). Catalysed by branched-chain amino acid aminotransferase: FE785_08745.
  (S)-3-Methyl-2-oxopentanoic acid => (S)-2-Methylbutanoyl-CoA. (S)-3-Methyl-2-oxopentanoic acid + CoA + NAD+ <=> (S)-2-Methylbutanoyl-CoA + CO2 + NADH + H+ (R03171, EC 1.2.1.25). Catalysed by dihydrolipoyl dehydrogenase: lpdA.
  Oxaloacetate <=> L-Aspartate. L-Aspartate + 2-Oxoglutarate <=> Oxaloacetate + L-Glutamate (R00355, EC 2.6.1.1). Catalysed by aspartate aminotransferase: FE785_02445.
  alpha-Isopropylmalate => (2R,3S)-3-Isopropylmalate. (2R,3S)-3-Isopropylmalate <=> alpha-Isopropylmalate (R10170, EC 4.2.1.33). Catalysed by 3-isopropylmalate/(R)-2-methylmalate dehydratase large subunit: leuC; 3-isopropylmalate/(R)-2-methylmalate dehydratase small subunit: leuD.
  (2R,3S)-3-Isopropylmalate => 4-Methyl-2-oxopentanoate. (2R,3S)-3-Isopropylmalate + NAD+ <=> 4-Methyl-2-oxopentanoate + CO2 + NADH + H+ (R10052, EC 1.1.1.85). Catalysed by 3-isopropylmalate dehydrogenase: leuB.
  4-Methyl-2-oxopentanoate <=> L-Leucine. L-Leucine + 2-Oxoglutarate <=> 4-Methyl-2-oxopentanoate + L-Glutamate (R01090, EC 2.6.1.42). Catalysed by branched-chain amino acid aminotransferase: FE785_08745.
  4-Methyl-2-oxopentanoate => 3-Methylbutanoyl-CoA. 4-Methyl-2-oxopentanoate + CoA + NAD+ <=> 3-Methylbutanoyl-CoA + CO2 + NADH + H+ (R01651, EC 1.2.1.25). Catalysed by dihydrolipoyl dehydrogenase: lpdA.
  L-Alanine <=> Pyruvate. L-Alanine + Glyoxylate <=> Pyruvate + Glycine (R00369, EC 2.6.1.44). Catalysed by alanine-glyoxylate transaminase / serine-glyoxylate transaminase / serine-pyruvate transaminase: FE785_00355.
  2-(2'-Methylthio)ethylmalic acid <=> 3-(2'-Methylthio)ethylmalic acid (R08620, EC 4.2.1.170). Catalysed by 3-isopropylmalate/(R)-2-methylmalate dehydratase large subunit: leuC.
  Links 2-Oxo-5-methylthiopentanoic acid and Homomethionine. 2-Oxo-5-methylthiopentanoic acid + L-Amino acid <=> Homomethionine + 2-Oxo acid (R08622, EC 2.6.1.-). Catalysed by branched-chain amino acid aminotransferase: FE785_08745.
  2-(3'-Methylthio)propylmalic acid <=> 3-(3'-Methylthio)propylmalic acid (R08624, EC 4.2.1.170). Catalysed by 3-isopropylmalate/(R)-2-methylmalate dehydratase large subunit: leuC.
  Links 2-Oxo-6-methylthiohexanoic acid and Dihomomethionine. 2-Oxo-6-methylthiohexanoic acid + L-Amino acid <=> Dihomomethionine + 2-Oxo acid (R08626, EC 2.6.1.-). Catalysed by branched-chain amino acid aminotransferase: FE785_08745.
  2-(4'-Methylthio)butylmalic acid <=> 3-(4'-Methylthio)butylmalic acid (R08628, EC 4.2.1.170). Catalysed by 3-isopropylmalate/(R)-2-methylmalate dehydratase large subunit: leuC.
  2-(5'-Methylthio)pentylmalic acid <=> 3-(5'-Methylthio)pentylmalic acid (R08634, EC 4.2.1.170). Catalysed by 3-isopropylmalate/(R)-2-methylmalate dehydratase large subunit: leuC.
  2-(6'-Methylthio)hexylmalic acid <=> 3-(6'-Methylthio)hexylmalic acid (R08641, EC 4.2.1.170). Catalysed by 3-isopropylmalate/(R)-2-methylmalate dehydratase large subunit: leuC.
  2-(7'-Methylthio)heptylmalic acid <=> 3-(7'-Methylthio)heptylmalic acid (R08645, EC 4.2.1.170). Catalysed by 3-isopropylmalate/(R)-2-methylmalate dehydratase large subunit: leuC.

Modules complete in this genome
  Valine/isoleucine biosynthesis, pyruvate => valine / 2-oxobutanoate => isoleucine (M00019)
  Ornithine biosynthesis, glutamate => ornithine (M00028)
  Ectoine biosynthesis, aspartate => ectoine (M00033)
  Citrate cycle, first carbon oxidation, oxaloacetate => 2-oxoglutarate (M00010)
  Leucine biosynthesis, 2-oxoisovalerate => 2-oxoisocaproate (M00432)
  Pyruvate oxidation, pyruvate => acetyl-CoA (M00307)
